One subsystem of KBase model GCF_000334405.1, a genome-scale metabolic model of Blattabacterium sp. (Blatta orientalis) str. Tarazona: 10 reactions and 6 genes.
The model file names no subsystems; reactions are grouped by the subsystem or pathway that their identifiers have in BiGG, VMH, KEGG or MetaCyc, so a group may be only a fragment of its pathway.

1. L-Citrulline:L-aspartate ligase (AMP-forming), EC 6.3.4.5
   ATP + L-Aspartate + Citrulline ⇌ PPi + AMP + 2 H+ + L-Argininosuccinate  (cytosol)
   Genes: BLBBOR_RS01540

2. 2-(Nomega-L-arginino)succinate arginine-lyase (fumarate-forming), EC 4.3.2.1
   L-Argininosuccinate ⇌ L-Arginine + Fumarate  (cytosol)
   Genes: BLBBOR_RS01800

3. N-Carbamoyl-L-aspartate amidohydrolase, EC 3.5.1.7
   CO2 + NH3 + L-Aspartate → H2O + 2 H+ + N-Carbamoyl-L-aspartate  (cytosol)

4. L-Aspartate:ammonia ligase (AMP-forming), EC 6.3.1.1, 6.3.5.4
   ATP + NH3 + L-Aspartate → PPi + AMP + 2 H+ + L-Asparagine  (cytosol)

5. L-glutamine:D-fructose-6-phosphate isomerase (deaminating), EC 2.6.1.16
   L-Glutamine + D-fructose-6-phosphate ⇌ L-Glutamate + D-Glucosamine phosphate  (cytosol)
   Genes: BLBBOR_RS01425

6. L-Glutamate:NAD+ oxidoreductase (deaminating), EC 1.4.1.2, 1.4.1.3, 1.4.1.4
   H2O + NAD + L-Glutamate ⇌ NADH + NH3 + 2-Oxoglutarate + H+  (cytosol)
   Genes: BLBBOR_RS00615

7. L-Glutamate:NADP+ oxidoreductase (deaminating), EC 1.4.1.3, 1.4.1.4
   H2O + NADP + L-Glutamate ⇌ NADPH + NH3 + 2-Oxoglutarate + H+  (cytosol)
   Genes: BLBBOR_RS00615

8. L-Aspartate:2-oxoglutarate aminotransferase, EC 2.6.1.1
   2-Oxoglutarate + L-Aspartate ⇌ L-Glutamate + Oxaloacetate  (cytosol)
   Genes: BLBBOR_RS01755 and BLBBOR_RS01690

9. L-glutamate:NAD+ oxidoreductase (transaminating), EC 1.4.1.14
   NAD + 2 L-Glutamate → NADH + 2-Oxoglutarate + L-Glutamine + H+  (cytosol)

10. (S)-1-pyrroline-5-carboxylate:NAD+ oxidoreductase, EC 1.5.1.12
   NADH + L-Glutamate + H+ → 2 H2O + NAD + 1-Pyrroline-5-carboxylate  (cytosol)

Subsystem: Alanine, aspartate and glutamate metabolism